EMBL GEMs Gottschalkia acidurici 9a: Transport, Outer Membrane Porin
Organism: Gottschalkia acidurici 9a
57 reactions and 1 gene.
The model file names no subsystems; reactions are grouped by the subsystem or pathway that their identifiers have in BiGG, VMH, KEGG or MetaCyc, so a group may be only a fragment of its pathway.

1. 4-aminobutyrate transport via diffusion (extracellular to periplasm)
   4-Aminobutanoate [extracellular space] <-> 4-Aminobutanoate [periplasm]

2. Acetate transport via diffusion (extracellular to periplasm)
   Acetate [extracellular space] <-> Acetate [periplasm]
   Genes: WP_014967736.1

3. Adenine transport via diffusion (extracellular to periplasm)
   Adenine [extracellular space] <-> Adenine [periplasm]

4. Aminoimidazole riboside transport via diffusion extracellular to periplasm
   Aminoimidazole-riboside [extracellular space] <-> Aminoimidazole-riboside [periplasm]

5. L-alanine transport via diffusion (extracellular to periplasm)
   L-Alanine [extracellular space] <-> L-Alanine [periplasm]

6. Butanesulfonate transport via diffusion (extracellular to periplasm)
   Butanesulfonate [extracellular space] <-> Butanesulfonate [periplasm]
   Genes: WP_014967736.1

7. Butyrate transport via diffusion (extracellular to periplasm)
   Butyrate (n-C4:0) [extracellular space] <-> Butyrate (n-C4:0) [periplasm]
   Genes: WP_014967736.1

8. Calcium (Ca+2) transport via diffusion (extracellular to periplasm), EC 3.6.3.8
   Calcium [extracellular space] <-> Calcium [periplasm]
   Genes: WP_014967736.1

9. Cadmium (Cd+2) transport via diffusion (extracellular to periplasm)
   Cadmium [extracellular space] <-> Cadmium [periplasm]
   Genes: WP_014967736.1

10. Chloride (Cl-1) transport via diffusion (extracellular to periplasm)
   Chloride [extracellular space] <-> Chloride [periplasm]
   Genes: WP_014967736.1

11. CO2 transport via diffusion (extracellular to periplasm)
   CO2 [extracellular space] <-> CO2 [periplasm]
   Genes: WP_014967736.1

12. Cobalt (Co+2) transport via diffusion (extracellular to periplasm)
   Co2+ [extracellular space] <-> Co2+ [periplasm]
   Genes: WP_014967736.1

13. Copper (Cu+2) transport via diffusion (extracellular to periplasm)
   Cu2+ [extracellular space] <-> Cu2+ [periplasm]
   Genes: WP_014967736.1

14. Ethanesulfonate transport via diffusion (extracellular to periplasm)
   Ethanesulfonate [extracellular space] <-> Ethanesulfonate [periplasm]
   Genes: WP_014967736.1

15. Ethanol transport via diffusion (extracellular to periplasm)
   Ethanol [extracellular space] <-> Ethanol [periplasm]
   Genes: WP_014967736.1

16. Iron (II) transport via diffusion (extracellular to periplasm)
   Fe2+ [extracellular space] <-> Fe2+ [periplasm]
   Genes: WP_014967736.1

17. Iron (III) transport via diffusion (extracellular to periplasm)
   Fe3+ [extracellular space] <-> Fe3+ [periplasm]
   Genes: WP_014967736.1

18. Formate transport via diffusion (extracellular to periplasm)
   Formate [extracellular space] <-> Formate [periplasm]
   Genes: WP_014967736.1

19. Glycero-3-phosphoethanolamine transport via diffusion (extracellular to periplasm)
   Sn-Glycero-3-phosphoethanolamine [extracellular space] <-> Sn-Glycero-3-phosphoethanolamine [periplasm]

20. D-glucuronat transport via diffusion (extracellular to periplasm)
   D-Glucuronate [extracellular space] <-> D-Glucuronate [periplasm]
   Genes: WP_014967736.1

21. Glycerol transport via diffusion (extracellular to periplasm)
   Glycerol [extracellular space] <-> Glycerol [periplasm]
   Genes: WP_014967736.1

22. Glycine transport via diffusion (extracellular to periplasm)
   Glycine [extracellular space] <-> Glycine [periplasm]

23. H2O transport via diffusion (extracellular to periplasm)
   H2O [extracellular space] <-> H2O [periplasm]
   Genes: WP_014967736.1 (can also be spontaneous)

24. Hydrogen transport via diffusion (extracellular to periplasm)
   H2 [extracellular space] <-> H2 [periplasm]
   Genes: WP_014967736.1

25. Proton transport via diffusion (extracellular to periplasm)
   H+ [extracellular space] <-> H+ [periplasm]
   Genes: WP_014967736.1

26. Hexanoate transport via diffusion (extracellular to periplasm)
   Hexanoate (n-C6:0) [extracellular space] <-> Hexanoate (n-C6:0) [periplasm]

27. Hypoxanthine transport via diffusion (extracellular to periplasm)
   Hypoxanthine [extracellular space] <-> Hypoxanthine [periplasm]
   Genes: WP_014967736.1

28. L-isoleucine transport via diffusion (extracellular to periplasm)
   L-Isoleucine [extracellular space] <-> L-Isoleucine [periplasm]
   Genes: WP_014967736.1

29. Isethionate transport via diffusion (extracellular to periplasm)
   Isethionic acid [extracellular space] <-> Isethionic acid [periplasm]
   Genes: WP_014967736.1

30. Potassium transport via diffusion (extracellular to periplasm)
   Potassium [extracellular space] <-> Potassium [periplasm]
   Genes: WP_014967736.1

31. L-alanyl-L-glutamate transport via diffusion (extracellular to periplasm)
   L-alanine-L-glutamate [extracellular space] <-> L-alanine-L-glutamate [periplasm]

32. L-leucine transport via diffusion (extracellular to periplasm)
   L-Leucine [extracellular space] <-> L-Leucine [periplasm]
   Genes: WP_014967736.1

33. Melibiose transport via diffusion (extracellular to periplasm)
   Melibiose [extracellular space] <-> Melibiose [periplasm]

34. Methanol transport via diffusion (extracellular to periplasm)
   Methanol [extracellular space] <-> Methanol [periplasm]
   Genes: WP_014967736.1

35. Magnesium (Mg+2) transport via diffusion (extracellular to periplasm)
   Magnesium [extracellular space] <-> Magnesium [periplasm]
   Genes: WP_014967736.1

36. Manganese (Mn+2) transport via diffusion (extracellular to periplasm)
   Mn2+ [extracellular space] <-> Mn2+ [periplasm]
   Genes: WP_014967736.1

37. Molybdate transport via diffusion (extracellular to periplasm)
   Molybdate [extracellular space] <-> Molybdate [periplasm]
   Genes: WP_014967736.1

38. Methanesulfonate transport via diffusion (extracellular to periplasm)
   Methanesulfonate [extracellular space] <-> Methanesulfonate [periplasm]
   Genes: WP_014967736.1

39. Nitrious oxide transport via diffusion (extracellular to periplasm)
   Nitrous oxide [extracellular space] <-> Nitrous oxide [periplasm]

40. Sodium transport via diffusion (extracellular to periplasm)
   Sodium [extracellular space] <-> Sodium [periplasm]
   Genes: WP_014967736.1

41. Ammonia transport via diffusion (extracellular to periplasm)
   Ammonium [extracellular space] <-> Ammonium [periplasm]
   Genes: WP_014967736.1 (can also be spontaneous)

42. Nickel transport via diffusion (extracellular to periplasm)
   Nickel [extracellular space] <-> Nickel [periplasm]
   Genes: WP_014967736.1

43. Nitrite transport via diffusion (extracellular to periplasm)
   Nitrite [extracellular space] <-> Nitrite [periplasm]
   Genes: WP_014967736.1

44. Nitrate transport via diffusion (extracellular to periplasm)
   Nitrate [extracellular space] <-> Nitrate [periplasm]
   Genes: WP_014967736.1

45. Phosphate transport via diffusion (extracellular to periplasm)
   Phosphate [extracellular space] <-> Phosphate [periplasm]
   Genes: WP_014967736.1

46. Propionate transport via diffusion
   Propionate (n-C3:0) [extracellular space] <-> Propionate (n-C3:0) [periplasm]
   Genes: WP_014967736.1

47. Putrescine transport via diffusion (extracellular to periplasm)
   Putrescine [extracellular space] <-> Putrescine [periplasm]

48. Pyruvate transport via diffusion (extracellular to periplasm)
   Pyruvate [extracellular space] <-> Pyruvate [periplasm]
   Genes: WP_014967736.1

49. Sulfite transport via diffusion (extracellular to periplasm)
   Sulfite [extracellular space] <-> Sulfite [periplasm]
   Genes: WP_014967736.1

50. Sulfate transport via diffusion (extracellular to periplasm)
   Sulfate [extracellular space] <-> Sulfate [periplasm]
   Genes: WP_014967736.1

51. Sucrose transport transport via diffusion (extracellular to periplasm)
   Sucrose [extracellular space] <-> Sucrose [periplasm]

52. Sulfoaceate transport via diffusion (extracellular to periplasm)
   Sulfoacetate [extracellular space] <-> Sulfoacetate [periplasm]
   Genes: WP_014967736.1

53. Taurine transport via diffusion (extracellular to periplasm)
   Taurine [extracellular space] <-> Taurine [periplasm]
   Genes: WP_014967736.1

54. L-threonine transport via diffusion (extracellular to periplasm)
   L-Threonine [extracellular space] <-> L-Threonine [periplasm]

55. Thiosulfate transport via diffusion (extracellular to periplasm)
   Thiosulfate [extracellular space] <-> Thiosulfate [periplasm]
   Genes: WP_014967736.1

56. L-valine transport via diffusion (extracellular to periplasm)
   L-Valine [extracellular space] <-> L-Valine [periplasm]
   Genes: WP_014967736.1

57. Zinc (Zn+2) transport via diffusion (extracellular to periplasm)
   Zinc [extracellular space] <-> Zinc [periplasm]
   Genes: WP_014967736.1